One subsystem of Alcanivorax-pacificus (paromita98/RECONSTRUCTION-OF-GENOME-SCALE-METABOLIC-MODEL), a genome-scale metabolic model of Isoalcanivorax pacificus: 9 reactions and 10 genes.

reaction | equation | compartment | EC | gene rule | PMID
Octanoyl-[acyl-carrier protein]:malonyl-[acyl-carrier-protein] C-acyltransferase (decarboxylating) | H+ + Octanoyl-ACP + Malonyl-acyl-carrierprotein- -> CO2 + 3-oxodecanoyl-acp + ACP | cytosol | 2.3.1.86 | NZ_CP004387_1_1498145_1499656 or NZ_CP004387_1_1880070_1881305 or NZ_CP004387_1_2578796_2577306 or NZ_CP004387_1_2795694_2796902 or NZ_CP004387_1_4140380_4138749 | -
acetyl-CoA:[acyl-carrier-protein] S-acetyltransferase | Acetyl-CoA + ACP <-> CoA + Acetyl-ACP | cytosol | 2.3.1.38 | (NZ_CP004387_1_1159617_1162766 or NZ_CP004387_1_1174996_1180008 or NZ_CP004387_1_1179253_1184508) and (NZ_CP004387_1_1170067_1177032 or NZ_CP004387_1_1184903_1192474) | -
Acyl-[acyl-carrier-protein]:malonyl-[acyl-carrier-protein] C-acyltransferase (decarboxylating) | H+ + Malonyl-acyl-carrierprotein- + Acetyl-ACP -> CO2 + Acetoacetyl-ACP + ACP | cytosol | 2.3.1.86 | NZ_CP004387_1_1498145_1499656 or NZ_CP004387_1_1880070_1881305 or NZ_CP004387_1_2578796_2577306 or NZ_CP004387_1_2795694_2796902 or NZ_CP004387_1_4140380_4138749 | -
Malonyl-CoA:[acyl-carrier-protein] S-malonyltransferase | Malonyl-CoA + ACP -> CoA + Malonyl-acyl-carrierprotein- | cytosol | 2.3.1.86 | NZ_CP004387_1_1498145_1499656 or NZ_CP004387_1_2578796_2577306 or NZ_CP004387_1_4140380_4138749 | -
Tetradecanoyl-[acyl-carrier protein]:malonyl-[acyl-carrier-protein] C-acyltransferase (decarboxylating) | H+ + Myristoyl-ACP + Malonyl-acyl-carrierprotein- -> CO2 + 3-oxohexadecanoyl-acp + ACP | cytosol | 2.3.1.86 | NZ_CP004387_1_1498145_1499656 or NZ_CP004387_1_1880070_1881305 or NZ_CP004387_1_2578796_2577306 or NZ_CP004387_1_2795694_2796902 or NZ_CP004387_1_4140380_4138749 | -
dodecanoyl-[acyl-carrier-protein]:malonyl-[acyl-carrier-protein] C-acyltransferase (decarboxylating) | H+ + Dodecanoyl-ACP + Malonyl-acyl-carrierprotein- -> CO2 + 3-oxotetradecanoyl-acp + ACP | cytosol | 2.3.1.86 | NZ_CP004387_1_1498145_1499656 or NZ_CP004387_1_1880070_1881305 or NZ_CP004387_1_2578796_2577306 or NZ_CP004387_1_2795694_2796902 or NZ_CP004387_1_4140380_4138749 | -
butyryl-[acyl-carrier protein]:malonyl-[acyl-carrier-protein] C-acyltransferase (decarboxylating) | H+ + Butyryl-ACP + Malonyl-acyl-carrierprotein- -> CO2 + 3-Oxohexanoyl-[acp] + ACP | cytosol | 2.3.1.86 | NZ_CP004387_1_1498145_1499656 or NZ_CP004387_1_1880070_1881305 or NZ_CP004387_1_2578796_2577306 or NZ_CP004387_1_2795694_2796902 or NZ_CP004387_1_4140380_4138749 | -
Decanoyl-[acyl-carrier protein]:malonyl-[acyl-carrier-protein] C-acyltransferase (decarboxylating) | H+ + Decanoyl-ACP + Malonyl-acyl-carrierprotein- -> CO2 + 3-oxododecanoyl-acp + ACP | cytosol | 2.3.1.86 | NZ_CP004387_1_1498145_1499656 or NZ_CP004387_1_1880070_1881305 or NZ_CP004387_1_2578796_2577306 or NZ_CP004387_1_2795694_2796902 or NZ_CP004387_1_4140380_4138749 | -
hexanoyl-[acyl-carrier protein]:malonyl-[acyl-carrier-protein] C-acyltransferase (decarboxylating) | H+ + Hexanoyl-ACP + Malonyl-acyl-carrierprotein- -> CO2 + 3-oxooctanoyl-acp + ACP | cytosol | 2.3.1.86 | NZ_CP004387_1_1498145_1499656 or NZ_CP004387_1_1880070_1881305 or NZ_CP004387_1_2578796_2577306 or NZ_CP004387_1_2795694_2796902 or NZ_CP004387_1_4140380_4138749 | -

Subsystem: PWY66-429